Pantothenate and CoA biosynthesis in Lentilactobacillus parabuchneri
Subsystem of Lactobacillus parabuchneri strain FAM21823 (Tjmoutinho/Lactobacillus), a genome-scale metabolic model of Lentilactobacillus parabuchneri. It holds 11 reactions and 10 genes.
The model file names no subsystems; reactions are grouped by the subsystem or pathway that their identifiers have in BiGG, VMH, KEGG or MetaCyc, so a group may be only a fragment of its pathway.

- CoA + apo-ACP <-> Adenosine 3-5-bisphosphate + ACP in the cytosol. CoA:apo-[acyl-carrier-protein] pantetheinephosphotransferase (EC 2.7.8.-, 2.7.8.7), encoded by 152331_._17_._peg_._1548.
- ATP + PAN <-> ADP + H+ + 4-phosphopantothenate in the cytosol. ATP:pantothenate 4'-phosphotransferase (EC 2.7.1.33), encoded by 152331_._17_._peg_._1611 or 152331_._17_._peg_._1611.
- CTP + L-Cysteine + 4-phosphopantothenate -> PPi + CMP + 2 H+ + (R)-4'-Phosphopantothenoyl-L-cysteine in the cytosol. (R)-4'-Phosphopantothenate:L-cysteine ligase (EC 6.3.2.5), encoded by 152331_._17_._peg_._2283.
- ATP + N-Pantothenoylcysteine <-> ADP + H+ + (R)-4'-Phosphopantothenoyl-L-cysteine in the cytosol. ATP:pantothenate 4'-phosphotransferase (EC 2.7.1.33), encoded by 152331_._17_._peg_._1611.
- H+ + (R)-4'-Phosphopantothenoyl-L-cysteine -> CO2 + Phosphopantetheine in the cytosol. N-[(R)-4'-Phosphopantothenoyl]-L-cysteine carboxy-lyase (EC 4.1.1.36), encoded by 152331_._17_._peg_._2283 and 152331_._17_._peg_._2283.
- ATP + Phosphopantetheine <-> PPi + Dephospho-CoA in the cytosol. ATP:pantetheine-4'-phosphate adenylyltransferase (EC 2.7.7.3), encoded by 152331_._17_._peg_._218.
- ATP + Dephospho-CoA -> ADP + CoA + H+ in the cytosol. ATP:dephospho-CoA 3'-phosphotransferase (EC 2.7.1.24), encoded by 152331_._17_._peg_._2210.
- ATP + Pantetheine <-> ADP + H+ + Phosphopantetheine in the cytosol. ATP:pantothenate 4'-phosphotransferase (EC 2.7.1.33, 2.7.1.34), encoded by 152331_._17_._peg_._1611.
- ATP + L-Cysteine + 4-phosphopantothenate -> PPi + AMP + 2 H+ + (R)-4'-Phosphopantothenoyl-L-cysteine in the cytosol. (R)-4'-Phosphopantothenate:L-cysteine ligase (EC 6.3.2.5, 6.3.2.51), encoded by 152331_._17_._peg_._2283.
- NADP + Pantoate <-> NADPH + H+ + 2-Dehydropantoate in the cytosol. (R)-Pantoate:NADP+ 2-oxidoreductase (EC 1.1.1.169), encoded by (152331_._17_._peg_._1115 or 152331_._17_._peg_._1355 or 152331_._17_._peg_._814) or (152331_._17_._peg_._1115 or 152331_._17_._peg_._1355 or 152331_._17_._peg_._814).
- H2O + 3-Methyl-2-oxobutanoate + 5-10-Methylenetetrahydrofolate <-> Tetrahydrofolate + 2-Dehydropantoate in the cytosol. 5,10-Methylenetetrahydrofolate:3-methyl-2-oxobutanoate hydroxymethyltransferase (EC 2.1.2.11), encoded by 152331_._17_._peg_._2546 or 152331_._17_._peg_._608.

Genes: 152331_._17_._peg_._2283, 152331_._17_._peg_._2210, 152331_._17_._peg_._218, 152331_._17_._peg_._1548, 152331_._17_._peg_._1611, 152331_._17_._peg_._1115, 152331_._17_._peg_._1355, 152331_._17_._peg_._814, 152331_._17_._peg_._2546, 152331_._17_._peg_._608